iCW773_psilocybin (27410/group-assignment-2021-Group-13-Psilocybin-production-in-Corynebacterium-glutamicum): Murein Biosynthesis
Organism: Corynebacterium glutamicum ATCC 13032
8 reactions and 6 genes.
The model file names no subsystems; reactions are grouped by the subsystem or pathway that their identifiers have in BiGG, VMH, KEGG or MetaCyc, so a group may be only a fragment of its pathway.

1. murein crosslinking transpeptidase 1A:(A2pm->D_ala) (MCTP1App)
   two linked disacharide pentapeptide murein units (uncrosslinked, middle of chain) => D_Alanine + Two disacharide linked murein units, pentapeptide crosslinked tetrapeptide (A2pm->D-ala) (middle of chain)  (cytosol)
   Genes: cg3313 Closed in the default model.

2. murein crosslinking transpeptidase 1B:(A2pm->A2pm) (MCTP1Bpp)
   two linked disacharide pentapeptide murein units (uncrosslinked, middle of chain) => D AlanyL D alanine + Two disacharide linked murein units, pentapeptide corsslinked tripeptide (A2pm->A2pm) (middle of chain)  (cytosol)
   Genes: cg3313 Closed in the default model.

3. murein crosslinking transpeptidase 1A:(A2pm->D_ala) (MCTP2App)
   Three linked disacharide pentapeptide murein units (uncrosslinked, middle of chain) => 2 D_Alanine + Three disacharide linked murein units (pentapeptide crosslinked tetrapeptide (A2pm->D-ala) tetrapeptide corsslinked tetrapeptide (A2pm->D-ala)) (middle of chain)  (cytosol)
   Genes: cg3313 Closed in the default model.

4. murein D,D_carboxypeptidase (murein5p5p) (MDDCP3pp), EC 3.4.16.4
   H2O + two linked disacharide pentapeptide murein units (uncrosslinked, middle of chain) => D_Alanine + two linked disacharide pentapeptide and tetrapeptide murein units (uncrosslinked, middle of chain)  (cytosol)
   Genes: cg0782 and cg2987 Closed in the default model.

5. murein D,D_carboxypeptidase (murein5p4p) (MDDCP4pp), EC 3.4.16.4
   H2O + two linked disacharide pentapeptide and tetrapeptide murein units (uncrosslinked, middle of chain) => D_Alanine + two linked disacharide tetrapeptide murein units (uncrosslinked, middle of chain)  (cytosol)
   Genes: cg0782 and cg2987 Closed in the default model.

6. murein D,D_carboxypeptidase (murein5p3p) (MDDCP5pp), EC 3.4.16.4
   H2O + two linked disacharide pentapeptide and tripeptide murein units (uncrosslinked, middle of chain) => D_Alanine + two linked disacharide tetrapeptide and tripeptide murein units (uncrosslinked, middle of chain)  (cytosol)
   Genes: cg0782 and cg2987 Closed in the default model.

7. murein polymerizing transglycosylase (MPTG)
   2 UndecaprenyL diphospho-N-acetylmuramoyL (N-acetylglucosamine) L ala D glu Meso-2,6 DiaminopimeloyL D ala D ala [cytosol] => 2 H+ [cytosol] + two linked disacharide pentapeptide murein units (uncrosslinked, middle of chain) [extracellular space] + 2 Undecaprenyl diphosphate [cytosol]
   Genes: cg3313 or cg0394 or cg0396 or cg0419 Closed in the default model.

8. murein polymerizing transglycosylase 2 (three linked units) (MPTG2)
   two linked disacharide pentapeptide murein units (uncrosslinked, middle of chain) [extracellular space] + UndecaprenyL diphospho-N-acetylmuramoyL (N-acetylglucosamine) L ala D glu Meso-2,6 DiaminopimeloyL D ala D ala [cytosol] => H+ [cytosol] + Three linked disacharide pentapeptide murein units (uncrosslinked, middle of chain) [extracellular space] + Undecaprenyl diphosphate [cytosol]
   Genes: cg3313 or cg0394 or cg0396 or cg0419 Closed in the default model.